Cardiolipin Biosynthesis CL(16:1(9Z)/20:0/20:4(8Z,11Z,14Z,17Z)/20:4(8Z,11Z,14Z,17Z)) (SMP0084338, PW085356)

Organism: Caenorhabditis elegans
Category: Metabolic

Description:
Cardiolipin (CL) is an important component of the inner mitochondrial membrane where it constitutes about 20% of the total lipid composition. It is essential for the optimal function of numerous enzymes that are involved in mitochondrial energy metabolism (Wikipedia). Cardiolipin biosynthesis occurs mainly in the mitochondria, but there also exists an alternative synthesis route for CDP-diacylglycerol that takes place in the endoplasmic reticulum. This second route may supplement this pathway. All membrane-localized enzymes are coloured dark green in the image. First, dihydroxyacetone phosphate (or glycerone phosphate) from glycolysis is used by the cytosolic enzyme glycerol-3-phosphate dehydrogenase [NAD(+)] to synthesize sn-glycerol 3-phosphate. Second, the mitochondrial outer membrane enzyme glycerol-3-phosphate acyltransferase esterifies an acyl-group to the sn-1 position of sn-glycerol 3-phosphate to form 1-acyl-sn-glycerol 3-phosphate (lysophosphatidic acid or LPA). Third, the enzyme 1-acyl-sn-glycerol-3-phosphate acyltransferase converts LPA into phosphatidic acid (PA or 1,2-diacyl-sn-glycerol 3-phosphate) by esterifying an acyl-group to the sn-2 position of the glycerol backbone. PA is then transferred to the inner mitochondrial membrane to continue cardiolipin synthesis. Fourth, magnesium-dependent phosphatidate cytidylyltransferase catalyzes the conversion of PA into CDP-diacylglycerol. Fifth, CDP-diacylglycerol--glycerol-3-phosphate 3-phosphatidyltransferase synthesizes phosphatidylglycerophosphate (PGP). Sixth, phosphatidylglycerophosphatase and protein-tyrosine phosphatase dephosphorylates PGP to form phosphatidylglycerol (PG). Last, cardiolipin synthase catalyzes the synthesis of cardiolipin by transferring a phosphatidyl group from a second CDP-diacylglycerol to PG.

Reactions and transport:
1. NADH + Dihydroxyacetone phosphate + Hydrogen Ion => NAD + Glycerol 3-phosphate; enzyme: Glycerol-3-phosphate dehydrogenase [NAD(+)], cytoplasmic (gpdh-2)
2. Palmitoleyl-CoA + Glycerol 3-phosphate => Coenzyme A + LPA(16:1(9Z)/0:0); enzyme: Probable glycerol-3-phosphate acyltransferase, mitochondrial (acl-6)
3. Eicosanoyl-CoA + LPA(16:1(9Z)/0:0) => Coenzyme A + PA(16:1(9Z)/20:0); enzyme: Putative 1-acyl-sn-glycerol-3-phosphate acyltransferase acl-1 (acl-1)
4. Transport: PA(16:1(9Z)/20:0) [Mitochondrial Outer Membrane] => PA(16:1(9Z)/20:0) [Mitochondrial Inner Membrane]
5. Cytidine triphosphate + PA(16:1(9Z)/20:0) => CDP-DG(16:1(9Z)/20:0) + Pyrophosphate; enzyme: Phosphatidate cytidylyltransferase (cdgs-1); EC 2.7.7.41
6. CDP-DG(16:1(9Z)/20:0) + Glycerol 3-phosphate => Cytidine monophosphate + PGP(16:1(9Z)/20:0); enzyme: CDP-diacylglycerol--glycerol-3-phosphate 3-phosphatidyltransferase (pgs-1); EC 2.7.8.5
7. Water + PGP(16:1(9Z)/20:0) => Phosphate + PG(16:1(9Z)/20:0); enzyme: Uncharacterized protein (F13D11.3)
8. CDP-DG(20:4(8Z,11Z,14Z,17Z)/20:4(8Z,11Z,14Z,17Z)) + PG(16:1(9Z)/20:0) => Cytidine monophosphate + CL(16:1(9Z)/20:0/20:4(8Z,11Z,14Z,17Z)/20:4(8Z,11Z,14Z,17Z)); enzyme: Probable cardiolipin synthase (CMP-forming) (crls-1)

Linked pathways:
Glycolysis via Dihydroxyacetone phosphate

Proteins:
Probable glycerol-3-phosphate dehydrogenase 2 (gpdh-2, P34517); Probable cardiolipin synthase (CMP-forming) (crls-1, O01916); Uncharacterized protein (F13D11.3, Q19388); CDP-diacylglycerol--glycerol-3-phosphate 3-phosphatidyltransferase (pgs-1, Q9BL79); Phosphatidate cytidylyltransferase (cdgs-1, P53439); Putative 1-acyl-sn-glycerol-3-phosphate acyltransferase acl-1 (acl-1, Q93841); Probable glycerol-3-phosphate acyltransferase, mitochondrial (acl-6, Q22949)

Metabolites:
CDP-DG(16:1(9Z)/20:0); CDP-DG(20:4(8Z,11Z,14Z,17Z)/20:4(8Z,11Z,14Z,17Z)); CL(16:1(9Z)/20:0/20:4(8Z,11Z,14Z,17Z)/20:4(8Z,11Z,14Z,17Z)); Coenzyme A; Cytidine monophosphate; Cytidine triphosphate; Dihydroxyacetone phosphate; Eicosanoyl-CoA; Glycerol 3-phosphate; Hydrogen Ion; LPA(16:1(9Z)/0:0); NAD; NADH; PA(16:1(9Z)/20:0); PG(16:1(9Z)/20:0); PGP(16:1(9Z)/20:0); Palmitoleyl-CoA; Phosphate; Pyrophosphate; Water